Cell Envelope Biosynthesis in an organism or community that the file does not name
Subsystem of iEcun (maureencarey/paradigm), a genome-scale metabolic model of an organism or community that the file does not name. It holds 17 reactions.
The model file names no subsystems; reactions are grouped by the subsystem or pathway that their identifiers have in BiGG, VMH, KEGG or MetaCyc, so a group may be only a fragment of its pathway.

1. Glucosamine-1-phosphate N-acetyltransferase (G1PACT), EC 2.3.1.157, 2.3.1.4
   Acetyl-CoA + D-Glucosamine 1-phosphate -> N-Acetyl-D-glucosamine 1-phosphate + CoA + H+  (cytoplasm)

2. UDP-N-acetylglucosamine diphosphorylase (UAGDP), EC 2.7.7.23
   N-Acetyl-D-glucosamine 1-phosphate + H+ + UTP -> Diphosphate + UDP-N-acetyl-D-glucosamine  (cytoplasm)

3. Mannose-1-phosphate guanylyltransferase (GDP) (MAN1PT2), EC 2.7.7.22
   GDP + H+ + D-Mannose 1-phosphate -> GDP-D-mannose + Phosphate  (cytoplasm)

4. UTP-glucose-1-phosphate uridylyltransferase (irreversible) (GALUi), EC 2.7.7.9, 2.7.7.64
   D-Glucose 1-phosphate + H+ + UTP -> Diphosphate + UDPglucose  (cytoplasm)

5. Alpha-D-glucose cytidylyltransferase (G1PCTYT), EC 2.7.7.33
   CTP + D-Glucose 1-phosphate + H+ -> CDP-glucose + Diphosphate  (cytoplasm)

6. Phosphoglucosamine mutase (PGAMT), EC 5.4.2.10
   D-Glucosamine 1-phosphate -> D-Glucosamine 6-phosphate  (cytoplasm)

7. Glutamine-fructose-6-phosphate transaminase (GF6PTA), EC 2.6.1.16
   D-Fructose 6-phosphate + L-Glutamine -> D-Glucosamine 6-phosphate + L-Glutamate  (cytoplasm)

8. Fatty-acid-CoA ligase (tetradecanoate transport via vectoral Co-A coupling) (FACOAL140t2ppc)
   ATP [cytoplasm] + CoA [cytoplasm] + H+ [extracellular] + Tetradecanoate (n-C14:0) [extracellular] -> AMP [cytoplasm] + H+ [cytoplasm] + Diphosphate [cytoplasm] + Tetradecanoyl-CoA (n-C14:0CoA) [cytoplasm]

9. Fatty-acid-CoA ligase (tetradecenoate transport via vectoral Co-A coupling) (FACOAL141t2ppc)
   ATP [cytoplasm] + CoA [cytoplasm] + H+ [extracellular] + Tetradecenoate (n-C14:1) [extracellular] -> AMP [cytoplasm] + H+ [cytoplasm] + Diphosphate [cytoplasm] + Tetradecenoyl-CoA (n-C14:1CoA) [cytoplasm]

10. Fatty-acid-CoA ligase (hexadecanoate transport via vectoral Co-A coupling) (FACOAL160t2ppc)
   ATP [cytoplasm] + CoA [cytoplasm] + H+ [extracellular] + Hexadecanoate (n-C16:0) [extracellular] -> AMP [cytoplasm] + H+ [cytoplasm] + Palmitoyl-CoA (n-C16:0CoA) [cytoplasm] + Diphosphate [cytoplasm]

11. Fatty-acid-CoA ligase (octadecenoate transport via vectoral Co-A coupling) (FACOAL181t2ppc)
   ATP [cytoplasm] + CoA [cytoplasm] + H+ [extracellular] + Octadecenoate (n-C18:1) [extracellular] -> AMP [cytoplasm] + H+ [cytoplasm] + Octadecenoyl-CoA (n-C18:1CoA) [cytoplasm] + Diphosphate [cytoplasm]

12. Fatty-acid-CoA ligase (hexanoate transport via vectoral Co-A coupling) (FACOAL60t2ppc)
   ATP [cytoplasm] + CoA [cytoplasm] + H+ [extracellular] + Hexanoate (n-C6:0) [extracellular] -> AMP [cytoplasm] + H+ [cytoplasm] + Hexanoyl-CoA (n-C6:0CoA) [cytoplasm] + Diphosphate [cytoplasm]

13. Fatty-acid-CoA ligase (decanoate transport via vectoral Co-A coupling) (FACOAL100t2ppc)
   ATP [cytoplasm] + CoA [cytoplasm] + Decanoate (n-C10:0) [extracellular] + H+ [extracellular] -> AMP [cytoplasm] + Decanoyl-CoA (n-C10:0CoA) [cytoplasm] + H+ [cytoplasm] + Diphosphate [cytoplasm]

14. Fatty-acid-CoA ligase (hexadecenoate transport via vectoral Co-A coupling) (FACOAL161t2ppc)
   ATP [cytoplasm] + CoA [cytoplasm] + H+ [extracellular] + Hexadecenoate (n-C16:1) [extracellular] -> AMP [cytoplasm] + H+ [cytoplasm] + Hexadecenoyl-CoA (n-C16:1CoA) [cytoplasm] + Diphosphate [cytoplasm]

15. Fatty-acid-CoA ligase (octadecanoate transport via vectoral Co-A coupling) (FACOAL180t2ppc)
   ATP [cytoplasm] + CoA [cytoplasm] + H+ [extracellular] + Octadecanoate (n-C18:0) [extracellular] -> AMP [cytoplasm] + H+ [cytoplasm] + Diphosphate [cytoplasm] + Stearoyl-CoA (n-C18:0CoA) [cytoplasm]

16. Fatty-acid-CoA ligase (dodecanoate transport via vectoral Co-A coupling) (FACOAL120t2ppc)
   ATP [cytoplasm] + CoA [cytoplasm] + Dodecanoate (n-C12:0) [extracellular] + H+ [extracellular] -> AMP [cytoplasm] + Dodecanoyl-CoA (n-C12:0CoA) [cytoplasm] + H+ [cytoplasm] + Diphosphate [cytoplasm]

17. Fatty-acid-CoA ligase (octanoate transport via vectoral Co-A coupling) (FACOAL80t2ppc)
   ATP [cytoplasm] + CoA [cytoplasm] + H+ [extracellular] + Octanoate (n-C8:0) [extracellular] -> AMP [cytoplasm] + H+ [cytoplasm] + Octanoyl-CoA (n-C8:0CoA) [cytoplasm] + Diphosphate [cytoplasm]